De Novo Triacylglycerol Biosynthesis TG(a-25:0/22:0/i-14:0) (SMP0039073, PW039977)

Organism: Homo sapiens
Category: Metabolic

Description
A triglyceride (TG, triacylglycerol, TAG, or triacylglyceride) is an ester derived from glycerol and three fatty acids. Triglycerides are the main constituents of body fat in humans and other animals, as well as vegetable fat. They are also present in the blood to enable the bidirectional transference of adipose fat and blood glucose from the liver, and are a major component of human skin oils. (Wikipedia) De novo biosynthesis of triglycerides is also known as the phosphatidic acid pathway, and it is mainly associated with the liver and adipose tissue. All membrane-localized enzymes are coloured dark green in the image. First, dihydroxyacetone phosphate (or glycerone phosphate) from glycolysis is used by the cytosolic enzyme glycerol-3-phosphate dehydrogenase [NAD(+)] to synthesize sn-glycerol 3-phosphate. Second, the mitochondrial outer membrane enzyme glycerol-3-phosphate acyltransferase esterifies an acyl-group to the sn-1 position of sn-glycerol 3-phosphate to form 1-acyl-sn-glycerol 3-phosphate (lysophosphatidic acid or LPA). The next three steps are localized to the endoplasmic reticulum membrane. The enzyme 1-acyl-sn-glycerol-3-phosphate acyltransferase converts LPA into phosphatidic acid (1,2-diacyl-sn-glycerol 3-phosphate) by esterifying an acyl-group to the sn-2 position of the glycerol backbone. Next, magnesium-dependent phosphatidate phosphatase catalyzes the conversion of phosphatidic acid into diacylglycerol. Last, the enzyme diacylglycerol O-acyltransferase synthesizes triacylglycerol from diacylglycerol and a fatty acyl-CoA.

Proteins
Glycerol-3-phosphate acyltransferase 1, mitochondrial (GPAM, Q9HCL2); Glycerol-3-phosphate dehydrogenase [NAD(+)], cytoplasmic (GPD1, P21695); 1-acyl-sn-glycerol-3-phosphate acyltransferase alpha (AGPAT1, Q99943); Diacylglycerol O-acyltransferase 1 (DGAT1, O75907); Phosphatidate phosphatase LPIN1 (LPIN1, Q14693)

Metabolites
Anteisopentacosanoyl-CoA; Coenzyme A; DG(a-25:0/22:0/0:0); Dihydroxyacetone phosphate; Docosanoyl-CoA; Glycerol 3-phosphate; Hydrogen Ion; Isotetradecanoyl-CoA; LPA(a-25:0/0:0); NAD; NADH; PA(a-25:0/22:0); Phosphate; TG(a-25:0/22:0/i-14:0); Water

Reactions and transport
1. NADH + Dihydroxyacetone phosphate + Hydrogen Ion => NAD + Glycerol 3-phosphate; catalyst: Glycerol-3-phosphate dehydrogenase [NAD(+)], cytoplasmic (GPD1)
2. Anteisopentacosanoyl-CoA + Glycerol 3-phosphate => Coenzyme A + LPA(a-25:0/0:0); catalyst: Glycerol-3-phosphate acyltransferase 1, mitochondrial (GPAM)
3. LPA(a-25:0/0:0) + Docosanoyl-CoA => Coenzyme A + PA(a-25:0/22:0); catalyst: 1-acyl-sn-glycerol-3-phosphate acyltransferase alpha (AGPAT1)
4. Water + PA(a-25:0/22:0) => Phosphate + DG(a-25:0/22:0/0:0); catalyst: Phosphatidate phosphatase LPIN1 (LPIN1)
5. Isotetradecanoyl-CoA + DG(a-25:0/22:0/0:0) => Coenzyme A + TG(a-25:0/22:0/i-14:0); catalyst: Diacylglycerol O-acyltransferase 1 (DGAT1)

Linked pathways
Glycolysis via Dihydroxyacetone phosphate

References
PMID 18238778, PMID 21873652, PMID 16214399, PMID 8944226, PMID 24549054, PMID 7772607, PMID 14702039, PMID 17974005